KBase model GCF_000186345.1: Glycine, serine and threonine metabolism
Organism: Isosphaera pallida ATCC 43644
20 reactions and 28 genes.
The model file names no subsystems; reactions are grouped by the subsystem or pathway that their identifiers have in BiGG, VMH, KEGG or MetaCyc, so a group may be only a fragment of its pathway.

- ATP + L-Aspartate <-> ADP + 4-Phospho-L-aspartate in the cytosol. ATP:L-aspartate 4-phosphotransferase (EC 2.7.2.4), encoded by ISOP_RS03120.
- NADPH + H+ + 4-Phospho-L-aspartate -> NADP + Phosphate + L-Aspartate4-semialdehyde in the cytosol. L-Aspartate-4-semialdehyde:NADP+ oxidoreductase (phosphorylating) (EC 1.2.1.11), encoded by ISOP_RS00840.
- NAD + L-Homoserine <-> NADH + H+ + L-Aspartate4-semialdehyde in the cytosol. L-Homoserine:NAD+ oxidoreductase (EC 1.1.1.3), encoded by ISOP_RS03625.
- NADP + L-Homoserine <-> NADPH + H+ + L-Aspartate4-semialdehyde in the cytosol. L-Homoserine:NADP+ oxidoreductase (EC 1.1.1.3), encoded by ISOP_RS03625.
- ATP + Glycerate <-> ADP + H+ + 3-Phosphoglycerate in the cytosol. ATP:(R)-glycerate 3-phosphotransferase (EC 2.7.1.31), encoded by ISOP_RS07700.
- NAD + 3-Phosphoglycerate <-> NADH + H+ + 3-Phosphonooxypyruvate in the cytosol. 3-Phospho-D-glycerate:NAD+ 2-oxidoreductase (EC 1.1.1.95), encoded by ISOP_RS03850 and ISOP_RS00890 and ISOP_RS01030 and ISOP_RS03530 and ISOP_RS19610 and ISOP_RS03620.
- H2O + phosphoserine -> Phosphate + L-Serine in the cytosol. O-phospho-L-serine phosphohydrolase (EC 3.1.3.3), encoded by ISOP_RS00445.
- L-Serine -> NH3 + Pyruvate in the cytosol. L-serine ammonia-lyase (EC 4.2.1.13, 4.3.1.17, 4.3.1.19), encoded by ISOP_RS14410.
- Pyruvate + L-Serine <-> L-Alanine + Hydroxypyruvate in the cytosol. L-Serine:pyruvate aminotransferase (EC 2.6.1.51), encoded by ISOP_RS19975.
- H2O + Glycine + 5-10-Methylenetetrahydrofolate <-> L-Serine + Tetrahydrofolate in the cytosol. 5,10-Methylenetetrahydrofolate:glycine hydroxymethyltransferase (EC 2.1.2.1), encoded by ISOP_RS11470.
- L-Serine + Indoleglycerol phosphate -> H2O + L-Tryptophan + Glyceraldehyde3-phosphate in the cytosol. L-serine hydro-lyase [adding 1-C-(indol-3-yl)glycerol 3-phosphate; L-tryptophan and glyceraldehyde-3-phosphate-forming] (EC 4.2.1.20), encoded by ISOP_RS14930 and ISOP_RS14940.
- Tetrahydrofolate + S-Aminomethyldihydrolipoylprotein -> NH3 + 5-10-Methylenetetrahydrofolate + Dihydrolipolprotein in the cytosol. S-aminomethyldihydrolipoylprotein:(6S)-tetrahydrofolate aminomethyltransferase (ammonia-forming) (EC 2.1.2.10), encoded by ISOP_RS14340 and ISOP_RS14345.
- NAD + Dihydrolipolprotein <-> NADH + H+ + Lipoylprotein in the cytosol. dihydrolipoylprotein:NAD+ oxidoreductase (EC 1.8.1.4), encoded by ISOP_RS01670 or ISOP_RS14345 or (ISOP_RS13535 and ISOP_RS14350 and ISOP_RS14345).
- Glycine + H+ + Lipoylprotein -> CO2 + S-Aminomethyldihydrolipoylprotein in the cytosol. glycine:lipoylprotein oxidoreductase (decarboxylating and acceptor-aminomethylating) (EC 1.4.4.2), encoded by ISOP_RS13535 or ISOP_RS14350.
- H2O + O-Phospho-L-homoserine -> Phosphate + L-Threonine in the cytosol. O-phospho-L-homoserine phosphate-lyase (adding water;L-threonine-forming) (EC 4.2.3.1, 4.2.99.2), encoded by ISOP_RS07315 and ISOP_RS13315.
- L-Threonine -> NH3 + 2-Oxobutyrate in the cytosol. L-threonine ammonia-lyase (2-oxobutanoate-forming) (EC 4.3.1.19), encoded by ISOP_RS18490.
- NAD + L-Threonine <-> NADH + H+ + L-2-Amino-acetoacetate in the cytosol. L-Threonine:NAD+ oxidoreductase (EC 1.1.1.103), encoded by ISOP_RS06115.
- Acetyl-CoA + Glycine <-> CoA + L-2-Amino-acetoacetate in the cytosol. Acetyl-CoA:glycine C-acetyltransferase (EC 2.3.1.29), encoded by ISOP_RS06120.
- L-Threonine <-> Glycine + Acetaldehyde in the cytosol. L-threonine acetaldehyde-lyase (glycine-forming) (EC 4.1.2.5), encoded by ISOP_RS19275.
- H2O + O2 + Glycine -> NH3 + H2O2 + Glyoxalate in the cytosol. glycine:oxygen oxidoreductase (deaminating) (EC 1.4.3.19, 1.4.3.2, 1.4.3.3), encoded by ISOP_RS15465.

Genes: ISOP_RS14410, ISOP_RS01670, ISOP_RS14345, ISOP_RS13535, ISOP_RS14350, ISOP_RS03120, ISOP_RS07700, ISOP_RS11470, ISOP_RS15465, ISOP_RS03625, ISOP_RS00840, ISOP_RS18490, ISOP_RS19975, ISOP_RS00445, ISOP_RS07315, ISOP_RS13315, ISOP_RS03850, ISOP_RS00890, ISOP_RS01030, ISOP_RS03530, ISOP_RS19610, ISOP_RS03620, ISOP_RS14340, ISOP_RS06115, ISOP_RS19275, ISOP_RS14930, ISOP_RS14940, ISOP_RS06120